One subsystem of rFASTCORMICS_Mouse_brain (BaloniLab/iMiceBrain), a genome-scale metabolic model of Mus musculus: 12 reactions and 10 genes.

- ATP + Pantetheine → ADP + H+ + Pantetheine 4-Phosphate in the cytoplasm. ATP:pantetheine 4'-phosphotransferase (EC 2.7.1.33, 2.7.1.34), encoded by Pank3 or Pank2 or Pank1 or Pank4.
- H2O + Dephospho Coenzyme A ⇌ 2 H+ + AMP + Pantetheine 4-Phosphate in the cytoplasm. Pyrophasphatase (dephospho-CoA) (EC 3.6.1.9), encoded by Enpp3 or Enpp1.
- ATP + H+ + Pantetheine 4-Phosphate → Diphosphate + Dephospho Coenzyme A in the cytoplasm. Pantetheine-phosphate adenylyltransferase (EC 2.7.7.3), encoded by Coasy.
- ATP + Dephospho Coenzyme A → ADP + H+ + CoA in the cytoplasm. Dephospho-CoA kinase (EC 2.7.1.24), encoded by Coasy.
- ATP + Pantetheine → H+ + ADP + Pantetheine 4-Phosphate in the mitochondrion. ATP:pantothenate 4-phosphotransferase Pantothenate and CoA biosynthesis EC:2.7.1.33 (EC 2.7.1.34), encoded by Pank3 or Pank2 or Pank1 or Pank4.
- H+ + ATP + Pantetheine 4-Phosphate → Diphosphate + Dephospho Coenzyme A in the mitochondrion. Panthetheine phosphate adenylyltransferase (EC 2.7.7.3), encoded by Coasy.
- ATP + Dephospho Coenzyme A → H+ + CoA + ADP in the mitochondrion. Dephospho CoA kinase  mitochondrial (EC 2.7.1.24), encoded by Coasy.
- H2O + 3-Hydroxypropanoyl Coenzyme A → H+ + CoA + 3-Hydroxypropionate in the mitochondrion. 3-hydroxyisobutyryl-Coenzyme A hydrolase (mitochondrial) (EC 3.1.2.4), encoded by Hibch.
- ATP + (R)-Pantothenate → ADP + H+ + D-4-Phosphopantothenate in the cytoplasm. Pantothenate kinase (EC 2.7.1.33), encoded by Pank3 or Pank2 or Pank1 or Pank4.
- ATP + L-Cysteine + D-4-Phosphopantothenate → H+ + AMP + Diphosphate + N-((R)-4-Phosphopantothenoyl)-L-Cysteine in the cytoplasm. 4'-Phosphopantothenate:L-cysteine ligase (EC 6.3.2.5), encoded by Ppcs.
- H+ + N-((R)-4-Phosphopantothenoyl)-L-Cysteine → CO2 + Pantetheine 4-Phosphate in the cytoplasm. Phosphopantothenoylcysteine decarboxylase (EC 4.1.1.36), encoded by Ppcdc.
- L-Cysteine + Cytidine-5'-Triphosphate + D-4-Phosphopantothenate → H+ + Diphosphate + Cytidine 5'-Monophosphate + N-((R)-4-Phosphopantothenoyl)-L-Cysteine in the cytoplasm. Phosphopantothenate-cysteine ligase (EC 6.3.2.5), encoded by Ppcs.

Subsystem: CoA synthesis